1261057.4 (emmamglass/bacterialvaginosis_interactions): Sphingolipid metabolism
Organism: Gardnerella vaginalis JCP7275
5 reactions and 6 genes.
The model file names no subsystems; reactions are grouped by the subsystem or pathway that their identifiers have in BiGG, VMH, KEGG or MetaCyc, so a group may be only a fragment of its pathway.
Identifiers like vir:X953_15095 are KEGG genes, often of other species, which seem to stand in for this genome's matching genes.

reaction | equation | compartment | EC | gene rule | PMID
Sulfatide sulfohydrolase | Sulfatide + H2O ⇌ Sulfate + H+ + Cerebroside | cytosol | 3.1.6.1, 3.1.6.8 | vir:X953_15095 | -
Acylneuraminyl hydrolase | Cerebroside + 5-acetamido-3,5-dideoxy-D-glycero-beta-D-galacto-non-2-ulopyranosonate ⇌ H2O + GM4 | cytosol | 3.2.1.18 | erm:EYR00_12930 or gvg:HMPREF0421_20186 | -
Digalactosylceramide galactohydrolase | Digalactosylceramide + H2O ⇌ beta D-Galactose + Cerebroside | cytosol | 3.2.1.22 | bcor:BCOR_0138 | -
R06099 | LacCer + H2O ⇌ alpha-D-Galactose + Glucocerebroside | cytosol | 3.2.1.23 | alus:STSP2_02529 or gvg:HMPREF0421_20100 | -
Sphinganine-1-phosphate pamlmitaldehyde-lyase | Sphinganine 1-phosphate ⇌ Phosphoethanolamine + Hexadecanal | cytosol | 4.1.2.27 | - | -

Genes: erm:EYR00_12930, gvg:HMPREF0421_20186, vir:X953_15095, alus:STSP2_02529, gvg:HMPREF0421_20100, bcor:BCOR_0138